Glycerophospholipid metabolism in [Ruminococcus] lactaris ATCC 29176
Subsystem of . (ModelSEED/MicrobiomeNotebooks), a genome-scale metabolic model of [Ruminococcus] lactaris ATCC 29176. It holds 9 reactions and 2 genes.
The model file names no subsystems; reactions are grouped by the subsystem or pathway that their identifiers have in BiGG, VMH, KEGG or MetaCyc, so a group may be only a fragment of its pathway.

- H2O + Glycerophosphocholine → H+ + Glycerol-3-phosphate + Choline in the cytosol. sn-Glycero-3-phosphocholine glycerophosphohydrolase (EC 3.1.4.2, 3.1.4.46), encoded by DOLMEB_02175.
- NADP + Glycerol-3-phosphate ⇌ NADPH + H+ + Glycerone-phosphate in the cytosol. sn-Glycerol-3-phosphate:NADP+ 2-oxidoreductase (EC 1.1.1.94), encoded by DOLMEB_07165.
- NAD + Glycerol-3-phosphate ⇌ NADH + H+ + Glycerone-phosphate in the cytosol. sn-Glycerol-3-phosphate:NAD+ 2-oxidoreductase (EC 1.1.1.8, 1.1.1.94), encoded by DOLMEB_07165.
- Glycerol-3-phosphate + Geranylgeranyl diphosphate → sn-3-O-(Geranylgeranyl)glycerol 1-phosphate + PPi in the cytosol. Geranylgeranyl diphosphate:sn-glyceryl phosphate geranylgeranyltransferase (EC 2.5.1.41), no gene assigned.
- Geranylgeranyl diphosphate + sn-3-O-(Geranylgeranyl)glycerol 1-phosphate → 2,3-Bis-O-(geranylgeranyl)glycerol 1-phosphate + PPi + H+ in the cytosol. Geranylgeranyl diphosphate:sn-3-O-(geranylgeranyl)glycerol 1-phosphate geranylgeranyltransferase (EC 2.5.1.42), no gene assigned.
- CTP + 2,3-Bis-O-(geranylgeranyl)glycerol 1-phosphate → PPi + CDP-2,3-bis-O-(geranylgeranyl)-sn-glycerol in the cytosol. CTP:2,3-bis-O-(geranylgeranyl)-sn-glycerol-1-phosphatecytidylyltransferase (EC 2.7.7.67), no gene assigned.
- CDP-2,3-bis-O-(geranylgeranyl)-sn-glycerol + L-Serine → CMP + H+ + (2S,8S,12E,16E,20E)-2-azaniumyl-13,17,21,25-tetramethyl-5-oxido-8-{[(2E,6E,10E)-3,7,11,15-tetramethylhexadeca-2,6,10,14-tetraen-1-yl]oxy}-4,6,10-trioxa-5-phosphahexacosa-12,16,20,24-tetraen-1-oate 5-oxide in the cytosol. CDP-2,3-bis-O-(geranylgeranyl)-sn-glycerol:L-serine 2,3-bis-O-(geranylgeranyl)-sn-glycerol phosphotransferase (EC 2.7.8.38), no gene assigned.
- 8 NADH + 8 H+ + 2,3-Bis-O-(geranylgeranyl)glycerol 1-phosphate → 8 NAD + (2S)-2,3-bis{[(3R,7R,11R)-3,7,11,15-tetramethylhexadecyl]oxy}propyl phosphate in the cytosol. 2,3-bis-(O-phytany)l-sn-glycerol 1-phosphate:NAD+ oxidoreductase (EC 1.3.1.101), no gene assigned.
- H2O + Glycerophosphoethanolamine → H+ + Glycerol-3-phosphate + Aminoethanol in the cytosol. sn-Glycero-3-phosphoethanolamine glycerophosphohydrolase (EC 3.1.4.2, 3.1.4.46), encoded by DOLMEB_02175.

Genes: DOLMEB_07165, DOLMEB_02175